A KEGG organism pathway
Organism: Pseudomonas alloputida (Prokaryotes > Bacteria > other Gammaproteobacteria > Pseudomonas)
Derived from the reference map by orthology, which does not show that the pathway is active here.

## Reaction sequence 1
1. Benzoate => (1R,6S)-1,6-Dihydroxycyclohexa-2,4-diene-1-carboxylate. Benzoate + NADH + H+ + Oxygen <=> (1R,6S)-1,6-Dihydroxycyclohexa-2,4-diene-1-carboxylate + NAD+ (R05621, EC 1.14.12.10). Catalysed by benzoate/toluate 1,2-dioxygenase subunit alpha: benA (LU682_014720); benzoate/toluate 1,2-dioxygenase subunit beta: benB (LU682_014715); benzoate/toluate 1,2-dioxygenase reductase component: benC (LU682_014710).
2. (1R,6S)-1,6-Dihydroxycyclohexa-2,4-diene-1-carboxylate => Catechol. (1R,6S)-1,6-Dihydroxycyclohexa-2,4-diene-1-carboxylate + NAD+ <=> Catechol + NADH + CO2 + H+ (R00813, EC 1.3.1.25). Catalysed by dihydroxycyclohexadiene carboxylate dehydrogenase: LU682_014705.
3. New starting compound: Toluate => cis-1,2-Dihydroxy-4-methylcyclohexa-3,5-diene-1-carboxylate. Toluate + Oxygen + NADH + H+ <=> cis-1,2-Dihydroxy-4-methylcyclohexa-3,5-diene-1-carboxylate + NAD+ (R05290, EC 1.14.12.-). Catalysed by benzoate/toluate 1,2-dioxygenase subunit alpha: benA; benzoate/toluate 1,2-dioxygenase subunit beta: benB; benzoate/toluate 1,2-dioxygenase reductase component: benC.
4. cis-1,2-Dihydroxy-4-methylcyclohexa-3,5-diene-1-carboxylate => 4-Methylcatechol. cis-1,2-Dihydroxy-4-methylcyclohexa-3,5-diene-1-carboxylate + NAD+ <=> 4-Methylcatechol + CO2 + NADH + H+ (R05292, EC 1.3.1.67). Catalysed by dihydroxycyclohexadiene carboxylate dehydrogenase: LU682_014705.
5. New starting compound: o-Toluate => 1,2-Dihydroxy-6-methylcyclohexa-3,5-dienecarboxylate. o-Toluate + Oxygen + NADH + H+ <=> 1,2-Dihydroxy-6-methylcyclohexa-3,5-dienecarboxylate + NAD+ (R05428, EC 1.14.12.-). Catalysed by benzoate/toluate 1,2-dioxygenase subunit alpha: benA; benzoate/toluate 1,2-dioxygenase subunit beta: benB; benzoate/toluate 1,2-dioxygenase reductase component: benC.
6. 1,2-Dihydroxy-6-methylcyclohexa-3,5-dienecarboxylate => 2,3-Dihydroxytoluene. 1,2-Dihydroxy-6-methylcyclohexa-3,5-dienecarboxylate + NAD+ <=> 2,3-Dihydroxytoluene + NADH + CO2 + H+ (R05314, EC 1.3.1.68). Catalysed by dihydroxycyclohexadiene carboxylate dehydrogenase: LU682_014705.
7. New starting compound: m-Methylbenzoate => 1,6-Dihydroxy-5-methylcyclohexa-2,4-dienecarboxylate. m-Methylbenzoate + NADH + Oxygen + H+ <=> 1,6-Dihydroxy-5-methylcyclohexa-2,4-dienecarboxylate + NAD+ (R05665, EC 1.14.12.-). Catalysed by benzoate/toluate 1,2-dioxygenase subunit alpha: benA; benzoate/toluate 1,2-dioxygenase subunit beta: benB; benzoate/toluate 1,2-dioxygenase reductase component: benC.
8. 1,6-Dihydroxy-5-methylcyclohexa-2,4-dienecarboxylate => 2,3-Dihydroxytoluene. 1,6-Dihydroxy-5-methylcyclohexa-2,4-dienecarboxylate + NAD+ <=> 2,3-Dihydroxytoluene + CO2 + NADH + H+ (R05309, EC 1.3.1.-). Catalysed by dihydroxycyclohexadiene carboxylate dehydrogenase: LU682_014705.

## Reaction sequence 2
1. Catechol => cis,cis-Muconate. Catechol + Oxygen <=> cis,cis-Muconate (R00817, EC 1.13.11.1). Catalysed by catechol 1,2-dioxygenase: catA (LU682_011625), catA (LU682_014695).
2. cis,cis-Muconate <=> (S)-5-Oxo-2,5-dihydrofuran-2-acetate (R06989, EC 5.5.1.1). Catalysed by muconate cycloisomerase: LU682_011615.
3. (S)-5-Oxo-2,5-dihydrofuran-2-acetate <=> 2-Oxo-2,3-dihydrofuran-5-acetate (R06990, EC 5.3.3.4). Catalysed by muconolactone D-isomerase: catC (LU682_011620).
4. 2-Oxo-2,3-dihydrofuran-5-acetate => 3-Oxoadipate. 2-Oxo-2,3-dihydrofuran-5-acetate + H2O <=> 3-Oxoadipate (R02991, EC 3.1.1.24). Catalysed by 3-oxoadipate enol-lactonase: pcaD (LU682_024475).

## Further reactions
  2-Hydroxymuconate <=> gamma-Oxalocrotonate (R03966, EC 5.3.2.6). Catalysed by 4-oxalocrotonate tautomerase: LU682_018130.
  4-Hydroxy-2-oxopentanoate => Pyruvate + Acetaldehyde. Acetaldehyde + Pyruvate <=> 4-Hydroxy-2-oxopentanoate (R00750, EC 4.1.3.39). Catalysed by 4-hydroxy 2-oxovalerate aldolase: LU682_021920.
  2-Hydroxy-5-methyl-cis,cis-muconate <=> 2-Oxo-5-methyl-cis-muconate (R05389, EC 5.3.2.6). Catalysed by 4-oxalocrotonate tautomerase: LU682_018130.
  4-Methylcatechol => 3-Methyl-cis,cis-hexadienedioate. 4-Methylcatechol + Oxygen <=> 3-Methyl-cis,cis-hexadienedioate (R05299, EC 1.13.11.1). Catalysed by catechol 1,2-dioxygenase: catA.
  3-Methyl-cis,cis-hexadienedioate <=> 3-Methylmuconolactone (R09229, EC 5.5.1.1). Catalysed by muconate cycloisomerase: LU682_011615.
  Toluate => cis-1,2-Dihydroxy-4-methylcyclohexa-3,5-diene-1-carboxylate. Toluate + Oxygen + NADPH + H+ <=> cis-1,2-Dihydroxy-4-methylcyclohexa-3,5-diene-1-carboxylate + NADP+ (R05291, EC 1.14.12.-). Catalysed by benzoate/toluate 1,2-dioxygenase subunit alpha: benA; benzoate/toluate 1,2-dioxygenase subunit beta: benB; benzoate/toluate 1,2-dioxygenase reductase component: benC.
  cis-1,2-Dihydroxy-4-methylcyclohexa-3,5-diene-1-carboxylate => 4-Methylcatechol. cis-1,2-Dihydroxy-4-methylcyclohexa-3,5-diene-1-carboxylate + NADP+ <=> 4-Methylcatechol + CO2 + NADPH + H+ (R05293, EC 1.3.1.67). Catalysed by dihydroxycyclohexadiene carboxylate dehydrogenase: LU682_014705.
  3,4-Dihydroxybenzoate => 3-Carboxy-cis,cis-muconate. 3,4-Dihydroxybenzoate + Oxygen <=> 3-Carboxy-cis,cis-muconate (R01631, EC 1.13.11.3). Catalysed by protocatechuate 3,4-dioxygenase, alpha subunit: pcaG (LU682_025370); protocatechuate 3,4-dioxygenase, beta subunit: pcaH (LU682_025375).
  3-Carboxy-cis,cis-muconate => 2-Carboxy-2,5-dihydro-5-oxofuran-2-acetate. 2-Carboxy-2,5-dihydro-5-oxofuran-2-acetate <=> 3-Carboxy-cis,cis-muconate (R03307, EC 5.5.1.2). Catalysed by 3-carboxy-cis,cis-muconate cycloisomerase: LU682_024480.
  2-Carboxy-2,5-dihydro-5-oxofuran-2-acetate => 2-Oxo-2,3-dihydrofuran-5-acetate. 2-Carboxy-2,5-dihydro-5-oxofuran-2-acetate <=> 2-Oxo-2,3-dihydrofuran-5-acetate + CO2 (R03470, EC 4.1.1.44). Catalysed by 4-carboxymuconolactone decarboxylase: LU682_011755, pcaC (LU682_024470).
  4-Hydroxybenzoate => 3,4-Dihydroxybenzoate. 4-Hydroxybenzoate + Oxygen + NADPH + H+ <=> 3,4-Dihydroxybenzoate + NADP+ + H2O (R01298, EC 1.14.13.2). Catalysed by p-hydroxybenzoate 3-monooxygenase: pobA (LU682_012330).
  Benzoate => (1R,6S)-1,6-Dihydroxycyclohexa-2,4-diene-1-carboxylate. Benzoate + NADPH + H+ + Oxygen <=> (1R,6S)-1,6-Dihydroxycyclohexa-2,4-diene-1-carboxylate + NADP+ (R05622, EC 1.14.12.10). Catalysed by benzoate/toluate 1,2-dioxygenase subunit alpha: benA; benzoate/toluate 1,2-dioxygenase subunit beta: benB; benzoate/toluate 1,2-dioxygenase reductase component: benC.
  Phenol => 4-Hydroxybenzoate. 4-Hydroxybenzoate <=> Phenol + CO2 (R01238, EC 4.1.1.61). Catalysed by flavin prenyltransferase: ubiX (LU682_002915).
  1-Hydroxymethylnaphthalene => 1-Naphthaldehyde. 1-Hydroxymethylnaphthalene + NAD+ <=> 1-Naphthaldehyde + NADH + H+ (R06917, EC 1.1.1.1). Catalysed by S-(hydroxymethyl)glutathione dehydrogenase / alcohol dehydrogenase: LU682_023080; alcohol dehydrogenase, propanol-preferring: adhP (LU682_010970).
  (2-Naphthyl)methanol => 2-Naphthaldehyde. (2-Naphthyl)methanol + NAD+ <=> 2-Naphthaldehyde + NADH + H+ (R06927, EC 1.1.1.1). Catalysed by S-(hydroxymethyl)glutathione dehydrogenase / alcohol dehydrogenase: LU682_023080; alcohol dehydrogenase, propanol-preferring: adhP.
  2-Fluorobenzoate => 6-Fluorocyclohexadiene-cis,cis-1,2-diol-1-carboxylate. 2-Fluorobenzoate + NADH + H+ + Oxygen <=> 6-Fluorocyclohexadiene-cis,cis-1,2-diol-1-carboxylate + NAD+ (R08101, EC 1.14.12.10). Catalysed by benzoate/toluate 1,2-dioxygenase subunit alpha: benA; benzoate/toluate 1,2-dioxygenase subunit beta: benB; benzoate/toluate 1,2-dioxygenase reductase component: benC.
  3-Fluorobenzoate => 5-Fluorocyclohexadiene-cis,cis-1,2-diol-1-carboxylate. 3-Fluorobenzoate + NADH + H+ + Oxygen <=> 5-Fluorocyclohexadiene-cis,cis-1,2-diol-1-carboxylate + NAD+ (R08109, EC 1.14.12.10). Catalysed by benzoate/toluate 1,2-dioxygenase subunit alpha: benA; benzoate/toluate 1,2-dioxygenase subunit beta: benB; benzoate/toluate 1,2-dioxygenase reductase component: benC.
  5-Fluorocyclohexadiene-cis,cis-1,2-diol-1-carboxylate => 4-Fluorocatechol. 5-Fluorocyclohexadiene-cis,cis-1,2-diol-1-carboxylate + NAD+ <=> 4-Fluorocatechol + NADH + CO2 + H+ (R08112, EC 1.3.1.25). Catalysed by dihydroxycyclohexadiene carboxylate dehydrogenase: LU682_014705.
  4-Fluorobenzoate => 4-Fluorocyclohexadiene-cis,cis-1,2-diol-1-carboxylate. 4-Fluorobenzoate + NADH + H+ + Oxygen <=> 4-Fluorocyclohexadiene-cis,cis-1,2-diol-1-carboxylate + NAD+ (R08110, EC 1.14.12.10). Catalysed by benzoate/toluate 1,2-dioxygenase subunit alpha: benA; benzoate/toluate 1,2-dioxygenase subunit beta: benB; benzoate/toluate 1,2-dioxygenase reductase component: benC.
  4-Fluorocyclohexadiene-cis,cis-1,2-diol-1-carboxylate => 4-Fluorocatechol. 4-Fluorocyclohexadiene-cis,cis-1,2-diol-1-carboxylate + NAD+ <=> 4-Fluorocatechol + NADH + CO2 + H+ (R08113, EC 1.3.1.25). Catalysed by dihydroxycyclohexadiene carboxylate dehydrogenase: LU682_014705.

The pathway described above: Degradation of aromatic compounds - Pseudomonas alloputida
KEGG pathway pald01220
Class: Pathway map

Microorganisms are known to be capable of degrading diverse chemical substances including man-made chemicals in the environment that are mostly aromatic compounds. This diagram illustrates combination patterns of reaction modules for biodegradation of aromatic compounds, consisting of three main types of ring dihydroxylation modules, followed by meta- or ortho-cleavage modules, together with an optional preprocessing module for converting methyl group to carboxyl group on the aromatic ring.

## Modules complete in this genome
  Benzoate degradation, benzoate => catechol / methylbenzoate => methylcatechol (M00551)
  Catechol ortho-cleavage, catechol => 3-oxoadipate (M00568)
